A KEGG organism pathway
Organism: Variovorax sp. EBFNA2 (Prokaryotes > Bacteria > Betaproteobacteria > Variovorax)
Derived from the reference map by orthology, which does not show that the pathway is active here.
Only part of this genome's gene assignments is listed here.

Reaction sequence 1
1. D-Glucose 1-phosphate => dTDP-glucose. dTTP + D-Glucose 1-phosphate <=> Diphosphate + dTDP-glucose (R02328, EC 2.7.7.24). Catalysed by glucose-1-phosphate thymidylyltransferase: rfbA (RZE79_03450).
2. dTDP-glucose => dTDP-4-oxo-6-deoxy-D-glucose. dTDP-glucose <=> dTDP-4-oxo-6-deoxy-D-glucose + H2O (R06513, EC 4.2.1.46). Catalysed by dTDP-glucose 4,6-dehydratase: rfbB (RZE79_03440).
3. dTDP-4-oxo-6-deoxy-D-glucose <=> dTDP-4-dehydro-beta-L-rhamnose (R06514, EC 5.1.3.13). Catalysed by dTDP-4-dehydrorhamnose 3,5-epimerase: rfbC (RZE79_03455).
4. dTDP-4-dehydro-beta-L-rhamnose => dTDP-L-rhamnose. dTDP-L-rhamnose + NADP+ <=> dTDP-4-dehydro-beta-L-rhamnose + NADPH + H+ (R02777, EC 1.1.1.133). Catalysed by dTDP-4-dehydrorhamnose reductase: rfbD (RZE79_03445).

Further reactions
  D-Glucose 1-phosphate <=> D-Glucose 6-phosphate (R08639, EC 5.4.2.2). Catalysed by phosphoglucomutase: pgm (RZE79_15465).

Name of this pathway: Streptomycin biosynthesis - Variovorax sp. EBFNA2
KEGG pathway vae00521
Class: Metabolism > Biosynthesis of other secondary metabolites

Modules complete in this genome
  dTDP-L-Rha biosynthesis, Glc-1P => dTDP-L-Rha (M00793)
